One subsystem of GCF_000154205.1_ASM15420v1_genomic (zimmmermann-kogadeeva-group/GEMsembler), a genome-scale metabolic model of an organism or community that the file does not name: 21 reactions and 7 genes.

- H2O + GTP => 2 H+ + Formate + 7,8-Dihydroneopterin 3'-triphosphate in the cytosol. GTP 7,8-8,9-dihydrolase (EC 3.5.4.16), encoded by NZ_DS362247.1_253537_254079.
- H2O + Formamidopyrimidine nucleoside triphosphate <=> H+ + Formate + 2,5-Diaminopyrimidine nucleoside triphosphate in the cytosol. formamidopyrimidine nucleoside triphosphate amidohydrolase (EC 3.5.4.16), encoded by NZ_DS362247.1_253537_254079.
- 2,5-Diaminopyrimidine nucleoside triphosphate <=> 2,5-Diamino-6-(5'-triphosphoryl-3',4'-trihydroxy-2'-oxopentyl)- amino-4-oxopyrimidine in the cytosol. 2,5-Diaminopyrimidine nucleoside triphosphate mutase (EC 3.5.4.16), encoded by NZ_DS362247.1_253537_254079.
- 2,5-Diamino-6-(5'-triphosphoryl-3',4'-trihydroxy-2'-oxopentyl)- amino-4-oxopyrimidine => H2O + 7,8-Dihydroneopterin 3'-triphosphate in the cytosol. 2-Amino-4-hydroxy-6-(erythro-1,2,3-trihydroxypropyl) dihydropteridine triphosphate hydrolase (EC 3.5.4.16), encoded by NZ_DS362247.1_253537_254079.
- 3 H2O + 7,8-Dihydroneopterin 3'-triphosphate => 2 H+ + 3 Phosphate + Dihydroneopterin in the cytosol. 2-Amino-4-hydroxy-6-(erythro-1,2,3-trihydroxypropyl) dihydropteridine triphosphate phosphohydrolase (alkaline optimum) (EC 3.1.3.2, 3.1.3.1), encoded by NZ_DS362245.1_130661_132418 or NZ_DS362248.1_393631_394500 or NZ_DS362249.1_464255_465730.
- Dihydroneopterin => Glycolaldehyde + 6-hydroxymethyl dihydropterin in the cytosol. 2-amino-4-hydroxy-6-(D-erythro-1,2,3-trihydroxypropyl)-7,8-dihydropteridine glycolaldehyde-lyase (EC 4.1.2.25), no gene assigned.
- ABEE + 6-hydroxymethyl dihydropterin => H2O + Dihydropteroate in the cytosol. 2-amino-4-hydroxy-6-hydroxymethyl-7,8-dihydropteridine:4-aminobenzoate 2-amino-4-hydroxydihydropteridine-6-methenyltransferase (EC 2.5.1.15), encoded by NZ_DS362233.1_15334_14537.
- ATP + L-Glutamate + Dihydropteroate => H+ + ADP + Phosphate + Dihydrofolate in the cytosol. 7,8-dihydropteroate:L-glutamate ligase (ADP-forming) (EC 6.3.2.12), encoded by NZ_DS362249.1_149829_150995.
- NAD + Tetrahydrofolate <=> H+ + NADH + Dihydrofolate in the cytosol. 5,6,7,8-Tetrahydrofolate:NAD+ oxidoreductase (EC 1.5.1.3, 1.5.1.4), encoded by NZ_DS362242.1_113160_114284.
- NADP + Tetrahydrofolate <=> H+ + NADPH + Dihydrofolate in the cytosol. 5,6,7,8-Tetrahydrofolate:NADP+ oxidoreductase (EC 1.5.1.3, 1.5.1.4), encoded by NZ_DS362242.1_113160_114284.
- NAD + Dihydrofolate <=> H+ + NADH + Folate in the cytosol. Dihydrofolate:NAD+ oxidoreductase (EC 1.5.1.3, 1.5.1.4), encoded by NZ_DS362242.1_113160_114284.
- H+ + NADPH + Folate => NADP + Dihydrofolate in the cytosol. Dihydrofolate:NADP+ oxidoreductase (EC 1.5.1.3, 1.5.1.4), encoded by NZ_DS362242.1_113160_114284.
- 2 H+ + 2 NADPH + Folate => 2 NADP + Tetrahydrofolate in the cytosol. 5,6,7,8-tetrahydrofolate:NADP+ oxidoreductase (EC 1.5.1.3, 1.5.1.4), encoded by NZ_DS362242.1_113160_114284.
- 2 H+ + 2 NADH + Folate => 2 NAD + Tetrahydrofolate in the cytosol. 5,6,7,8-Tetrahydrofolate:NAD+ oxidoreductase (EC 1.5.1.3, 1.5.1.4), encoded by NZ_DS362242.1_113160_114284.
- H2O + GTP => H+ + Formamidopyrimidine nucleoside triphosphate in the cytosol. GTP 8,9-hydrolase (EC 3.5.4.16), encoded by NZ_DS362247.1_253537_254079.
- H2O + Glycerone-phosphate => Phosphate + Glycerone in the cytosol. Glycerone phosphate phosphohydrolase (alkaline optimum) (EC 3.1.3.2), encoded by NZ_DS362245.1_130661_132418 or NZ_DS362248.1_393631_394500 or NZ_DS362249.1_464255_465730.
- ATP + L-Glutamate + 10-Formyltetrahydrofolate => H+ + ADP + Phosphate + 10-Formyl-THF-L-glutamate in the cytosol. 10-Formyltetrahydrofolate:L-glutamate ligase (ADP-forming) (EC 6.3.2.12), encoded by NZ_DS362249.1_149829_150995.
- H2O + Thiamine phosphate => Phosphate + Thiamin in the cytosol. thiamin monophosphate phosphohydrolase (EC 3.1.3.2), encoded by NZ_DS362245.1_130661_132418 or NZ_DS362248.1_393631_394500 or NZ_DS362249.1_464255_465730.
- H2O + 4-Nitrophenyl phosphate => Phosphate + PNP in the cytosol. 4-Nitrophenyl phosphate phosphohydrolase (EC 3.1.3.2), encoded by NZ_DS362245.1_130661_132418 or NZ_DS362248.1_393631_394500 or NZ_DS362249.1_464255_465730.
- ABEE + 2-Amino-4-hydroxy-6-hydroxymethyl-7-8-dihydropteridinediphosphate => H+ + PPi + Dihydropteroate in the cytosol. 2-amino-4-hydroxy-6-hydroxymethyl-7,8-dihydropteridine-diphosphate:4-aminobenzoate 2-amino-4-hydroxydihydropteridine-6-methenyltransferase (EC 2.5.1.15), encoded by NZ_DS362233.1_15334_14537.
- H2O + ethylphosphate => Phosphate + Ethanol in the cytosol. RXN-8748 (EC 3.1.3.2, 3.1.3.1), encoded by NZ_DS362245.1_130661_132418 or NZ_DS362248.1_393631_394500 or NZ_DS362249.1_464255_465730.

Subsystem: FOLATE-SYN-GS1